A KEGG organism pathway
Organism: Candidatus Phytoplasma fraxini (Prokaryotes > Bacteria > Mycoplasmatota > Phytoplasma)
Genes are placed on KEGG's reference pathway by orthology. The organism may not use every step.
Only part of this genome's gene assignments is listed here.

## Reaction sequence 1
Step 1: Glycerone phosphate <=> D-Glyceraldehyde 3-phosphate. D-Glyceraldehyde 3-phosphate <=> Glycerone phosphate (R01015, EC 5.3.1.1). Catalysed by triosephosphate isomerase (TIM): tpiA (AshY1_04390).
Step 2: D-Glyceraldehyde 3-phosphate <=> 3-Phospho-D-glyceroyl phosphate. D-Glyceraldehyde 3-phosphate + Orthophosphate + NAD+ <=> 3-Phospho-D-glyceroyl phosphate + NADH + H+ (R01061, EC 1.2.1.12). Catalysed by glyceraldehyde 3-phosphate dehydrogenase (phosphorylating): gapN (AshY1_03140).
Step 3: 3-Phospho-D-glyceroyl phosphate <=> 3-Phospho-D-glycerate. ATP + 3-Phospho-D-glycerate <=> ADP + 3-Phospho-D-glyceroyl phosphate (R01512, EC 2.7.2.3). Catalysed by phosphoglycerate kinase: pgk (AshY1_03130).
Step 4: 3-Phospho-D-glycerate <=> 2-Phospho-D-glycerate. 2-Phospho-D-glycerate <=> 3-Phospho-D-glycerate (R01518, EC 5.4.2.12). Catalysed by 2,3-bisphosphoglycerate-independent phosphoglycerate mutase: gpmI (AshY1_03100).
Step 5: 2-Phospho-D-glycerate <=> Phosphoenolpyruvate. 2-Phospho-D-glycerate <=> Phosphoenolpyruvate + H2O (R00658, EC 4.2.1.11). Catalysed by enolase 1/2/3: eno (AshY1_03090).
Step 6: Phosphoenolpyruvate => Pyruvate. ATP + Pyruvate <=> ADP + Phosphoenolpyruvate (R00200, EC 2.7.1.40). Catalysed by pyruvate kinase: pyk (AshY1_03330).

## Reaction sequence 2 (genes listed for only part of it)
Step 1: alpha-D-Glucose => alpha-D-Glucose 6-phosphate. Reaction R01786 or R02189 or R09085.
Step 2: alpha-D-Glucose 6-phosphate <=> D-Fructose 6-phosphate (R13199, EC 5.3.1.9). Catalysed by glucose-6-phosphate isomerase: pgi (AshY1_03590).
Step 3: D-Fructose 6-phosphate => D-Fructose 1,6-bisphosphate. ATP + D-Fructose 6-phosphate <=> ADP + D-Fructose 1,6-bisphosphate (R00756, EC 2.7.1.11). Catalysed by 6-phosphofructokinase 1: pfkA (AshY1_03120).
Step 4: D-Fructose 1,6-bisphosphate <=> Glycerone phosphate + D-Glyceraldehyde 3-phosphate (R01068, EC 4.1.2.13). Catalysed by fructose-bisphosphate aldolase, class II: fba (AshY1_03150).
Step 5: Glycerone phosphate <=> D-Glyceraldehyde 3-phosphate. Reaction R01015 (tpiA), as in step 1 of reaction sequence 1.
Step 6: D-Glyceraldehyde 3-phosphate <=> 3-Phospho-D-glyceroyl phosphate. Reaction R01061 (gapN), as in step 2 of reaction sequence 1.
Step 7: 3-Phospho-D-glyceroyl phosphate <=> 3-Phospho-D-glycerate. Reaction R01512 (pgk), as in step 3 of reaction sequence 1.
Step 8: 3-Phospho-D-glycerate <=> 2-Phospho-D-glycerate. Reaction R01518 (gpmI), as in step 4 of reaction sequence 1.
Step 9: 2-Phospho-D-glycerate <=> Phosphoenolpyruvate. Reaction R00658 (eno), as in step 5 of reaction sequence 1.
Step 10: Phosphoenolpyruvate => Pyruvate. Reaction R00200 (pyk), as in step 6 of reaction sequence 1.

## Further reactions
D-Erythrose 4-phosphate + Glycerone phosphate => Sedoheptulose 1,7-bisphosphate. Sedoheptulose 1,7-bisphosphate <=> Glycerone phosphate + D-Erythrose 4-phosphate (R01829, EC 4.1.2.13). Catalysed by fructose-bisphosphate aldolase, class II: fba.
Acetate <=> Acetyl phosphate. ATP + Acetate <=> ADP + Acetyl phosphate (R00315, EC 2.7.2.1). Catalysed by acetate kinase: ackA (AshY1_03170).
Pyruvate => Acetyl-CoA. Pyruvate + CoA + NAD+ <=> Acetyl-CoA + CO2 + NADH + H+ (R00209, EC 1.2.1.104). Catalysed by pyruvate dehydrogenase E1 component subunit alpha: pdhA (AshY1_03950); pyruvate dehydrogenase E1 component subunit beta: pdhB (AshY1_03960); pyruvate dehydrogenase E2 component (dihydrolipoyllysine-residue acetyltransferase): pdhC (AshY1_03980).
alpha-D-Glucose 6-phosphate <=> beta-D-Fructose 6-phosphate (R02740, EC 5.3.1.9). Catalysed by glucose-6-phosphate isomerase: pgi.

This pathway is Carbon metabolism - Candidatus Phytoplasma fraxini.
KEGG pathway pfra01200
Class: Pathway map

## Modules complete in this genome
Glycolysis, core module involving three-carbon compounds (M00002)
Phosphate acetyltransferase-acetate kinase pathway, acetyl-CoA => acetate (M00579)
